One subsystem of AGORA2 Escherichia coli DEC5D, a genome-scale metabolic model of Escherichia coli DEC5D, version 2.01: 18 reactions and 25 genes.

1. 5-Hydroxy-L-Tryptophan Decarboxy-Lyase, EC 4.1.1.28
   5-hydroxy-L-tryptophan + H+ → CO2 + Serotonin  (cytosol)
   Genes: BB99_RS01760 or WP_001005582.1
   MetaNetX MNXR95078

2. 5-Hydroxykynurenamine Decarboxy-Lyase, EC 4.1.1.28
   5-hydroxykynurenine + H+ → 5-Hydroxykynurenamine + CO2  (cytosol)
   Genes: BB99_RS01760 or WP_001005582.1
   MetaNetX MNXR279

3. Acetyl Coenzyme A C-Acetyltransferase, EC 2.3.1.9
   2 Acetyl-CoA ⇌ Acetoacetyl-CoA + CoA  (cytosol)
   Genes: (BB99_RS09525 or WP_000531971.1 or WP_000438736.1 or BB99_RS01900) or (BB99_RS09525 or BB99_RS01900 or BB99_RS07210 or WP_000656027.1)
   Rhea 21039; KEGG R00238; MetaNetX MNXR95194

4. anthranilate synthase, EC 4.1.3.27
   chorismate + L-glutamine → anthranilate + L-glutamate + H+ + Pyruvate  (cytosol)
   Genes: 868158.3.1835_2_5.peg or 868158.3.1836_1.peg
   MetaNetX MNXR32743

5. anthranilate phosphoribosyltransferase, EC 2.4.2.18
   anthranilate + 5-Phospho-alpha-D-ribose 1-diphosphate → Diphosphate + N-(5-Phospho-D-ribosyl)anthranilate  (cytosol)
   Genes: 868158.3.1835_2_5.peg
   MetaNetX MNXR68365

6. phosphoribosylanthranilate isomerase, EC 5.3.1.24
   N-(5-Phospho-D-ribosyl)anthranilate ⇌ 1-(2-Carboxyphenylamino)-1-deoxy-D-ribulose 5-phosphate  (cytosol)
   Genes: 868158.3.1834_9_6.peg
   MetaNetX MNXR4422

7. indole-3-glycerol-phosphate synthase, EC 4.1.1.48
   1-(2-Carboxyphenylamino)-1-deoxy-D-ribulose 5-phosphate + H+ → C-(3-Indolyl)-glycerol 3-phosphate + CO2 + H2O  (cytosol)
   Genes: 868158.3.1834_9_6.peg
   MetaNetX MNXR3091

8. tryptophan synthase (indoleglycerol phosphate), EC 4.2.1.20
   C-(3-Indolyl)-glycerol 3-phosphate + L-serine → Glyceraldehyde 3-phosphate + H2O + L-tryptophan  (cytosol)
   Genes: 868158.3.1832_10.peg or 868158.3.1833_11.peg
   MetaNetX MNXR7565

9. (1S,2R)-1-C-(indol-3-yl)glycerol 3-phosphate, EC 4.2.1.20
   C-(3-Indolyl)-glycerol 3-phosphate ⇌ Glyceraldehyde 3-phosphate + Indole  (cytosol)
   Genes: (BB99_RS14870 and BB99_RS14875) or BB99_RS19800
   MetaNetX MNXR9546

10. tryptophan synthase (indole), EC 4.2.1.122, 4.2.1.20
   Indole + L-serine → H2O + L-tryptophan  (cytosol)
   Genes: (BB99_RS14875 and BB99_RS14870) or BB99_RS19800

11. L-Tryptophan Decarboxy-Lyase, EC 4.1.1.28
   H+ + L-tryptophan → CO2 + Tryptamine  (cytosol)
   Genes: BB99_RS01760 or WP_001005582.1
   Rhea 30342; KEGG R00685; MetaNetX MNXR101250

12. Tryptophan 2-monooxygenase, EC 1.13.12.3
   O2 + L-tryptophan → CO2 + H2O + Indole-3-acetamide  (cytosol)
   MetaNetX MNXR7538

13. Tryptophanase (L-tryptophan) irreversible
   H2O + L-tryptophan → Indole + Ammonium + Pyruvate  (cytosol)

14. anthranilate synthase 2, EC 4.1.3.27
   chorismate + Ammonium → anthranilate + H2O + H+ + Pyruvate  (cytosol)
   Genes: (BB99_RS14860 and BB99_RS14855) or (BB99_RS19985 or WP_000052201.1)
   MetaNetX MNXR81688

15. 5-(2-Formylethyl)-4,6-dihydroxypicolinate: NADP+ Oxidoreductase
   5-(beta-Formylethyl)-4,6-dihydroxypicolinate + H2O + NADP+ ⇌ 5-(beta-Carboxyethyl)-4,6-dihydroxypicolinate + 2 H+ + NADPH  (cytosol)
   Genes: WP_000799956.1 or BB99_RS04270

16. 5-(2-Formylethyl)-4,6-dihydroxypicolinate: NAD+ Oxidoreductase
   5-(beta-Formylethyl)-4,6-dihydroxypicolinate + H2O + NAD+ ⇌ 5-(beta-Carboxyethyl)-4,6-dihydroxypicolinate + 2 H+ + NADH  (cytosol)
   Genes: WP_000799956.1 or BB99_RS04270

17. Catalase, EC 1.11.1.6
   2 3-hydroxyanthranilate + 4 O2 → Cinnavalininate + 2 Hydrogen peroxide + 4 H+ + 2 superoxide  (cytosol)
   Genes: BB99_RS12650 or BB99_RS01820
   KEGG R02670

18. Picolinic Acid Decarboxylase, EC 4.1.1.45
   cis,cis-2-amino-3-(3-oxoprop-1-enyl)but-2-enedioate + H+ → 2-aminomuconate 6-semialdehyde(1-) + CO2  (cytosol)
   Genes: WP_001301499.1
   Rhea 16560; KEGG R04323; MetaNetX MNXR102410

Genes: BB99_RS01760, WP_001005582.1, BB99_RS09525, WP_000531971.1, WP_000438736.1, BB99_RS01900, BB99_RS07210, WP_000656027.1, 868158.3.1835_2_5.peg, 868158.3.1836_1.peg, BB99_RS14860, BB99_RS14855, BB99_RS19985, WP_000052201.1, WP_000799956.1, BB99_RS04270, BB99_RS12650, BB99_RS01820, 868158.3.1834_9_6.peg, WP_001301499.1, 868158.3.1832_10.peg, 868158.3.1833_11.peg, BB99_RS14875, BB99_RS14870, BB99_RS19800

Subsystem: Tryptophan metabolism